2-oxoglutarate decarboxylation to succinyl-CoA in Edwardsiella ictaluri
Subsystem of Edwardsiella_ictaluri_Metacyc (JunGeng/Microbiota-D3), a genome-scale metabolic model of Edwardsiella ictaluri. It holds 3 reactions and 3 genes.

reaction | equation | compartment | EC | gene rule | PMID
dihydrolipoamide dehydrogenase;dihydrolipoate dehydrogenase;dihydrolipoyltranssuccinylase N6-(dihydrolipoyl)lysine:NAD+ oxidoreductase;dihydrolipoyl dehydrogenase | NAD+ + Oxo-glutarate-dehydrogenase-DH-lipoyl ⇌ NADH + Oxo-glutarate-dehydrogenase-lipoyl + H+ | system | 1.8.1.4 | WP_015870174.1 | 13767908, 13471525, 16746974, 10966480
2-oxoglutarate decarboxylase;oxoglutarate dehydrogenase | 2-oxoglutarate + Oxo-glutarate-dehydrogenase-lipoyl + H+ → CO2 + Oxo-glutarate-dehydro-suc-DH-lipoyl | system | 1.2.4.2 | sucA [WP_015872125.1] | -
dihydrolipoyltranssuccinylase;dihydrolipoyllysine-residue succinyltransferase | Oxo-glutarate-dehydrogenase-DH-lipoyl + succinyl-CoA ⇌ CoA + Oxo-glutarate-dehydro-suc-DH-lipoyl | system | 2.3.1.61 | odhB [WP_015872124.1] | -